Path2Models BMID000000140662: Reactions with no subsystem (part 3 of 5)
Organism: Clostridium botulinum (strain Langeland / NCTC 10281 / Type F)
623 reactions and 405 genes.

- CO(2) + an acetoacetyl-[acp] + holo-[acyl-carrier protein] ⇌ acetyl-[acyl-carrier protein] + a malonyl-[acp] in the intracellular. MNXR47463_i (EC 2.3.1.41), encoded by MetaCyc_GJIE_783_MONOMER or MetaCyc_GJIE_2613_MONOMER.
- CO(2) + a 3-oxo-dodecanoyl-[acp] + holo-[acyl-carrier protein] ⇌ a decanoyl-[acp] + a malonyl-[acp] in the intracellular. MNXR37883_i (EC 2.3.1.41), no gene assigned.
- H(+) + NADH(2-) + a trans-Δ2-decenoyl-[acp] ⇌ a decanoyl-[acp] + NAD(+) in the intracellular. MNXR23951_i (EC 1.3.1.9), no gene assigned.
- H(+) + a decanoyl-[acp] + malonyl-CoA ⇌ CoA + CO(2) + a 3-oxo-dodecanoyl-[acp] in the intracellular. MNXR63795_i (EC 2.3.1.41), encoded by MetaCyc_GJIE_3780_MONOMER or MetaCyc_GJIE_3785_MONOMER.
- H(+) + a butyryl-[acp] + malonyl-CoA ⇌ CoA + CO(2) + a 3-oxo-hexanoyl-[acp] in the intracellular. MNXR63792_i (EC 2.3.1.41), encoded by MetaCyc_GJIE_3780_MONOMER or MetaCyc_GJIE_3785_MONOMER.
- CO(2) + a 3-oxo-hexanoyl-[acp] + holo-[acyl-carrier protein] ⇌ a butyryl-[acp] + a malonyl-[acp] in the intracellular. MNXR37880_i (EC 2.3.1.41), no gene assigned.
- H(+) + NADH(2-) + a crotonyl-[acp] ⇌ a butyryl-[acp] + NAD(+) in the intracellular. MNXR23948_i (EC 1.3.1.9), no gene assigned.
- H(+) + NADH(2-) + a trans dodec-2-enoyl-[acp] ⇌ a dodecanoyl-[acp] + NAD(+) in the intracellular. MNXR23952_i (EC 1.3.1.9), no gene assigned.
- H(+) + NADH(2-) + a trans hex-2-enoyl-[acp] ⇌ a hexanoyl-[acp] + NAD(+) in the intracellular. MNXR23949_i (EC 1.3.1.9), no gene assigned.
- NAD(+) ⇌ cyclic ADP-ribose: C15H20N5O13P2 + nicotinamide in the intracellular. RXN-13872, no gene assigned.
- cyclic ADP-ribose: C15H20N5O13P2 + H2O ⇌ ADP-D-ribose + H(+) in the intracellular. RXN-13873, no gene assigned.
- ADP-D-ribosyl-(dinitrogen reductase) ⇌ a dinitrogen reductase + ADP-D-ribose in the intracellular. MNXR19817_i (EC 3.2.2.24), encoded by MetaCyc_GJIE_1828_MONOMER.
- H(+) + NADH(2-) + 2-methylacetoacetyl-CoA(4-) ⇌ 2-methyl-3-hydroxybutyryl-CoA + NAD(+) in the intracellular. MNXR61443_i (EC 1.1.1.178), encoded by MetaCyc_GJIE_3781_MONOMER.
- H2O + 2-methylbut-2-enoyl-CoA ⇌ 2-methyl-3-hydroxybutyryl-CoA in the intracellular. MNXR64201_i (EC 4.2.1.17), encoded by MetaCyc_GJIE_3307_MONOMER.
- CoA + (S)-3-methyl-2-oxovalerate + NAD(+) ⇌ NADH(2-) + CO(2) + 2-methylbutanoyl-CoA in the intracellular. (S)-3-methyl-2-oxopentanoate:NAD+ 2-oxidoreductase (CoA-methylbutanoylating) (EC 1.2.1.-, 1.2.1.25), encoded by MetaCyc_GJIE_1687_MONOMER.
- 2-methylbutanoyl-CoA + an [apo BCAA dehydrogenase E2 protein] N6-dihydrolipoyl-L-lysine ⇌ [lipoamide acyltransferase] N6-S-[2-methylbutanoyl]dihydrolipoyl-L-lysine + CoA in the intracellular. MNXR37192_i (EC 2.3.1.168), no gene assigned.
- (S)-3-methyl-2-oxovalerate + an [apo BCAA dehydrogenase E2 protein] N6-lipoyl-L-lysine ⇌ [lipoamide acyltransferase] N6-S-[2-methylbutanoyl]dihydrolipoyl-L-lysine + CO(2) in the intracellular. MNXR20554_i (EC 1.2.4.4), no gene assigned.
- a cis-delta19-C38:1-[acp] + a malonyl-[acp] ⇌ a cis-delta21-3-oxo-C40:1-[acp] + CO(2) + holo-[acyl-carrier protein] in the intracellular. MNXR64018_i (EC 2.3.1.41), no gene assigned.
- a cis-delta7-C26:1-[acp] + a malonyl-[acp] ⇌ a cis-delta9-3-oxo-C28:1-[acp] + CO(2) + holo-[acyl-carrier protein] in the intracellular. MNXR64033_i (EC 2.3.1.41), no gene assigned.
- H(+) + holo-[acyl-carrier protein] + malonyl-CoA ⇌ CoA + a malonyl-[acp] in the intracellular. MNXR62017_i (EC 2.3.1.39), encoded by MetaCyc_GJIE_3782_MONOMER.
- a 3-oxo-glutaryl-[acp] methyl ester + CoA + CO(2) ⇌ a malonyl-[acp] + malonyl-CoA methyl ester in the intracellular. MNXR62388_i (EC 2.3.1.180), no gene assigned.
- a 3-oxo-petroslinoyl-[acp] + CO(2) + holo-[acyl-carrier protein] ⇌ a Δ4-hexadecenoyl-[acp] + a malonyl-[acp] in the intracellular. MNXR37790_i, no gene assigned.
- H2O + a stearoyl-[acp] ⇌ H(+) + stearate + holo-[acyl-carrier protein] in the intracellular. MNXR63775_i (EC 3.1.2.14), no gene assigned.
- petroselinate + holo-[acyl-carrier protein] ⇌ a petroselinoyl-[acp] + H2O in the intracellular. MNXR37889_i (EC 3.1.2.14), no gene assigned.
- H2O + acyl-[acyl-carrier protein] ⇌ fatty acid anion + holo-[acyl-carrier protein] in the intracellular. MNXR63417_i (EC 3.1.2.14), encoded by MetaCyc_GJIE_3804_MONOMER.
- H2O + an oleoyl-[acp] ⇌ oleate + holo-[acyl-carrier protein] in the intracellular. MNXR36854_i (EC 3.1.2.14), no gene assigned.
- intracellular S0 + holo-[acyl-carrier protein] ⇌ a perthiol + intracellular S0 in the intracellular. MNXR37479_i, no gene assigned.
- a DsrEFH complex + a perthiol ⇌ [DsrEFH complex] persulfide + holo-[acyl-carrier protein] in the intracellular. MNXR37480_i, no gene assigned.
- a DsrEFH complex + [DsrC] persulfide ⇌ [DsrEFH complex] persulfide + a DsrC sulfur carrier protein in the intracellular. MNXR21810_i, no gene assigned.
- 3 H2O + [DsrC] persulfide ⇌ HSO(3)(-) + a DsrC sulfur carrier protein in the intracellular. MNXR21790_i (EC 1.8.99.1), encoded by MetaCyc_GJIE_1747_MONOMER.
- a DsrC protein with an intramolecular disulfide bond ⇌ a DsrC sulfur carrier protein in the intracellular. MNXR21792_i, no gene assigned.
- H(+) + thioredoxin + trioxidosulfanidosulfate(1-) + O-acetyl-L-serine zwitterion ⇌ thioredoxin disulfide + acetate + L-cysteine zwitterion + HSO(3)(-) in the intracellular. O3-acetyl-L-serine:thiosulfate 2-amino-2-carboxyethyltransferase (reducing, L-cysteine-forming) (EC 2.5.1.47, 2.5.1.49, 4.2.99.8), encoded by CLI_0270 or CLI_0813 or CLI_1261 or CLI_1940.
- 2 H(+) + acetate + L-selenocysteine zwitterion ⇌ H(+) + O-acetyl-L-serine zwitterion + hydrogen selenide in the intracellular. O3-Acetyl-L-serine acetate-lyase (adding hydrogen sulfide) (EC 2.5.1.47), encoded by MetaCyc_GJIE_790_MONOMER or MetaCyc_GJIE_1915_MONOMER or MetaCyc_GJIE_250_MONOMER or MetaCyc_GJIE_1237_MONOMER.
- H(+) + acetate + 6-(alpha-D-glucosaminyl)-1-phosphatidyl-1D-myo-inositol ⇌ a 6-(N-acetyl-D-glucosaminyl)-1-phosphatidyl-1D-myo-inositol + H2O in the intracellular. MNXR49050_i (EC 3.5.1.89), encoded by MetaCyc_GJIE_2736_MONOMER.
- H(+) + acetate + L-methionine zwitterion ⇌ methanethiol + O-acetyl-L-homoserine zwitterion in the intracellular. O-acetyl-L-homoserine:methanethiol 3-amino-3-carboxypropyltransferase (EC 2.5.1.49, 4.2.99.10), encoded by MetaCyc_GJIE_1915_MONOMER.
- 1-methylthio-xylulose 5-phosphate: C6H11O7PS + 2 H(+) ⇌ 1-deoxy-D-xylulose 5-phosphate(2-) + methanethiol in the intracellular. RXN-14007, no gene assigned.
- acetate + succinyl-CoA ⇌ acetyl-CoA(4-) + succinate(2-) in the intracellular. MNXR63622_i, no gene assigned.
- H2O + 3-[(3aS,4S,5R,7aS)-5-hydroxy-7a-methyl-1-oxo-octahydro-1H-inden-4-yl]-3-oxopropanoyl-CoA ⇌ H(+) + 3-[(3aS,4S,5R,7aS)-5-hydroxy-7a-methyl-1-oxo-octahydro-1H-indene-4-carboxylate + acetyl-CoA(4-) in the intracellular. MNXR22346_i (EC 3.1.2.-), no gene assigned.
- H(+) + CoA + N(1)-acetylsperminium(3+) ⇌ acetyl-CoA(4-) + spermine(4+) in the intracellular. MNXR1597_i (EC 2.3.1.57, 2.6.1.29), encoded by MetaCyc_GJIE_1232_MONOMER or MetaCyc_GJIE_1974_MONOMER.
- H(+) + CoA + Aliphatic-N-Acetyl-Diamines ⇌ an aliphatic α,ω-diamine + acetyl-CoA(4-) in the intracellular. MNXR20296_i (EC 2.3.1.57), encoded by MetaCyc_GJIE_1232_MONOMER or MetaCyc_GJIE_1974_MONOMER.
- H(+) + CoA + N(1)-acetylspermidine ⇌ spermidine(3+) + acetyl-CoA(4-) in the intracellular. MNXR4886_i (EC 2.3.1.57), no gene assigned.
- H(+) + ADP + phosphate + malonyl-CoA ⇌ acetyl-CoA(4-) + ATP + bicarbonate in the intracellular. MNXR61852_i (EC 6.4.1.2), encoded by MetaCyc_GJIE_3779_MONOMER or MetaCyc_GJIE_3775_MONOMER or MetaCyc_GJIE_3776_MONOMER.
- oxaloacetate + phosphate ⇌ bicarbonate + phosphoenolpyruvate in the intracellular. MNXR6776_i (EC 4.1.1.31), no gene assigned.
- H(+) + a carboxylated-biotinylated [BCCP dimer] + ADP + phosphate ⇌ ATP + bicarbonate + a biotinylated [BCCP dimer] in the intracellular. MNXR20175_i (EC 6.3.4.14), encoded by MetaCyc_GJIE_3777_MONOMER.
- 2 H(+) + carbamoyl phosphate(2-) + 2 ADP + phosphate ⇌ NH4(+) + 2 ATP + bicarbonate in the intracellular. R07641 (EC 6.3.4.16, 6.3.5.5), encoded by MetaCyc_GJIE_1815_MONOMER or MetaCyc_GJIE_1816_MONOMER.
- 4 H(+) + H2O + 4 porphobilinogen(1-) ⇌ 4 H(+) + 4 NH4(+) + hydroxymethylbilane in the intracellular. MNXR37222_i (EC 2.5.1.61), encoded by MetaCyc_GJIE_983_MONOMER.
- 7 H(+) + nitrite + 6 a reduced cytochrome c552 ⇌ 6 an oxidized cytochrome c552 + NH4(+) + 2 H2O in the intracellular. MNXR24220_i (EC 1.7.2.2), encoded by MetaCyc_GJIE_1747_MONOMER.
- 7 H(+) + nitrite + 6 a reduced c-type cytochrome ⇌ NH4(+) + 2 H2O + 6 ferricytochrome c in the intracellular. MNXR61471_i (EC 1.7.2.2), encoded by MetaCyc_GJIE_1747_MONOMER.
- H2O + nitric oxide + ferricytochrome c ⇌ 2 H(+) + nitrite + a reduced c-type cytochrome in the intracellular. MNXR62051_i (EC 1.7.2.1), encoded by MetaCyc_GJIE_1747_MONOMER.
- 3 H(+) + a reduced c-type cytochrome + nitric oxide ⇌ ferricytochrome c + hydroxylamine in the intracellular. MNXR63083_i (EC 1.7.2.-), no gene assigned.
- H2O + 2 ferricytochrome c + dinitrogen ⇌ 2 H(+) + 2 a reduced c-type cytochrome + dinitrogen oxide in the intracellular. MNXR62554_i (EC 1.7.2.4), no gene assigned.
- H2O + 2 ferricytochrome c + dinitrogen oxide ⇌ 2 H(+) + 2 a reduced c-type cytochrome + 2 nitric oxide in the intracellular. MNXR62050_i (EC 1.7.2.5), no gene assigned.
- dioxygen + dinitrogen ⇌ 2 nitric oxide in the intracellular. R09996, no gene assigned.
- pyruvate + hydroxylamine ⇌ H2O + pyruvate oxime in the intracellular. MNXR22557_i, no gene assigned.
- nitrite + H2O + L-glutamine residue ⇌ an ubiquinol + nitrate in the intracellular. MNXR63940_i (EC 1.7.99.4), encoded by MetaCyc_GJIE_1404_MONOMER.
- L-glutamine residue + sn-glycerol 3-phosphate(2-) ⇌ an ubiquinol + glycerone phosphate in the intracellular. MNXR63900_i (EC 1.1.5.3), no gene assigned.
- (S)-dihydroorotate + L-glutamine residue ⇌ an ubiquinol + orotate in the intracellular. MNXR63948_i (EC 1.3.5.2, 1.3.99.11), no gene assigned.
- beta-D-glucose + L-glutamine residue ⇌ an ubiquinol + D-glucono-1,5-lactone in the intracellular. MNXR61961_i (EC 1.1.5.2), no gene assigned.
- fluoroacetaldehyde + glycerone phosphate ⇌ 5-fluoro-5-deoxy-d-ribulose-1-phosphate in the intracellular. MNXR21689_i, no gene assigned.
- 5-fluoro-5-deoxy-D-ribose-1-phosphate ⇌ 5-fluoro-5-deoxy-d-ribulose-1-phosphate in the intracellular. MNXR21688_i (EC 5.3.1.-), encoded by MetaCyc_GJIE_1329_MONOMER.
- pyruvate + glycerone phosphate ⇌ glycerone + phosphoenolpyruvate in the intracellular. Phosphoenolpyruvate:glycerone phosphotransferase (EC 2.7.1.121), encoded by MetaCyc_GJIE_1037_MONOMER.
- pyruvate + 3'-phospho-L-histidine ⇌ a [protein]-L-histidine + phosphoenolpyruvate in the intracellular. MNXR61613_i (EC 2.7.3.9), encoded by MetaCyc_GJIE_3585_MONOMER.
- 3'-phospho-L-histidine + alpha-lactose ⇌ lactose 6-phosphate + a [protein]-L-histidine in the intracellular. MNXR62005_i (EC 2.7.1.69), encoded by MetaCyc_GJIE_710_MONOMER or MetaCyc_GJIE_938_MONOMER or MetaCyc_GJIE_1398_MONOMER or MetaCyc_GJIE_1421_MONOMER or MetaCyc_GJIE_2028_MONOMER or MetaCyc_GJIE_2033_MONOMER or MetaCyc_GJIE_2855_MONOMER or MetaCyc_GJIE_2867_MONOMER or MetaCyc_GJIE_3562_MONOMER or MetaCyc_GJIE_3564_MONOMER.
- H2O + a [protein]-L-histidine + D-fructofuranose 1-phosphate(2-) ⇌ keto-D-fructose + 3'-phospho-L-histidine in the intracellular. MNXR61950_i (EC 2.7.1.69), encoded by MetaCyc_GJIE_710_MONOMER or MetaCyc_GJIE_938_MONOMER or MetaCyc_GJIE_1398_MONOMER or MetaCyc_GJIE_1421_MONOMER or MetaCyc_GJIE_2028_MONOMER or MetaCyc_GJIE_2033_MONOMER or MetaCyc_GJIE_2855_MONOMER or MetaCyc_GJIE_2867_MONOMER or MetaCyc_GJIE_3562_MONOMER or MetaCyc_GJIE_3564_MONOMER.
- H(+) + NADH(2-) + keto-D-fructose ⇌ D-glucitol + NAD(+) in the intracellular. MNXR21907_i (EC 1.1.1.14), encoded by MetaCyc_GJIE_3566_MONOMER.
- H(+) + NADH(2-) + a trans-octadec-2-enoyl-[acp] ⇌ a stearoyl-[acp] + NAD(+) in the intracellular. MNXR23934_i (EC 1.3.1.9), no gene assigned.
- H(+) + NADH(2-) + lipoamide ⇌ (R)-dihydrolipoamide + NAD(+) in the intracellular. Dihydrolipoamide:NAD+ oxidoreductase (EC 1.8.1.4), encoded by MetaCyc_GJIE_746_MONOMER or MetaCyc_GJIE_1687_MONOMER.
- (R)-dihydrolipoamide + acetyl-CoA(4-) ⇌ CoA + S-acetyldihydrolipoamide in the intracellular. MNXR55828_i (EC 2.3.1.12), encoded by MetaCyc_GJIE_1686_MONOMER.
- H(+) + NADH(2-) + a [lipoyl-carrier protein] N6-lipoyl-L-lysine ⇌ a [lipoyl-carrier protein] N6-dihydrolipoyl-L-lysine + NAD(+) in the intracellular. MNXR61473_i (EC 1.8.1.4), encoded by MetaCyc_GJIE_746_MONOMER or MetaCyc_GJIE_1687_MONOMER.
- H(+) + NADH(2-) + an [apo BCAA dehydrogenase E2 protein] N6-lipoyl-L-lysine ⇌ an [apo BCAA dehydrogenase E2 protein] N6-dihydrolipoyl-L-lysine + NAD(+) in the intracellular. MNXR22918_i (EC 1.8.1.4), no gene assigned.
- H(+) + NADH(2-) + a [pyruvate dehydrogenase E2 protein] N6-lipoyl-L-lysine ⇌ a [pyruvate dehydrogenase E2 protein] N6-dihydrolipoyl-L-lysine + NAD(+) in the intracellular. MNXR24110_i (EC 1.8.1.4), no gene assigned.
- CoA + a [pyruvate dehydrogenase E2 protein] N6-S-acetyldihydrolipoyl-L-lysine ⇌ a [pyruvate dehydrogenase E2 protein] N6-dihydrolipoyl-L-lysine + acetyl-CoA(4-) in the intracellular. MNXR24111_i (EC 2.3.1.12), encoded by MetaCyc_GJIE_1686_MONOMER.
- a biotinylated [BCCP dimer] + malonyl-CoA ⇌ a carboxylated-biotinylated [BCCP dimer] + acetyl-CoA(4-) in the intracellular. MNXR63875_i (EC 6.4.1.2), encoded by MetaCyc_GJIE_3775_MONOMER or MetaCyc_GJIE_3776_MONOMER.
- CoA + a ribosomal protein-N-acetyl-L-alanine ⇌ acetyl-CoA(4-) + a ribosomal protein-L-alanine in the intracellular. MNXR19372_i (EC 2.3.1.128), encoded by MetaCyc_GJIE_3460_MONOMER.
- CoA + β-ketovaleryl-CoA ⇌ acetyl-CoA(4-) + propanoyl-CoA in the intracellular. MNXR62625_i (EC 2.3.1.9), encoded by MetaCyc_GJIE_3305_MONOMER.
- CoA + 2-methylacetoacetyl-CoA(4-) ⇌ acetyl-CoA(4-) + propanoyl-CoA in the intracellular. MNXR62028_i (EC 2.3.1.9), encoded by MetaCyc_GJIE_3305_MONOMER.
- CoA + acetoacetyl-CoA ⇌ 2 acetyl-CoA(4-) in the intracellular. MNXR61851_i (EC 2.3.1.9), encoded by MetaCyc_GJIE_3305_MONOMER.
- H(+) + NADH(2-) + acetyl-CoA(4-) + acetaldehyde ⇌ CoA + acetoin + NAD(+) in the intracellular. acetyl-CoA:acetoin O-acetyltransferase (EC 2.3.1.190), no gene assigned.
- H(+) + NADH(2-) + a [2-oxoglutarate dehydrogenase E2 protein] N6-lipoyl-L-lysine ⇌ a [2-oxoglutarate dehydrogenase E2 protein] N6-dihydrolipoyl-L-lysine + NAD(+) in the intracellular. MNXR22917_i (EC 1.8.1.4), no gene assigned.
- H(+) + a [2-oxoglutarate dehydrogenase E2 protein] N6-dihydrolipoyl-L-lysine + succinyl-CoA ⇌ CoA + a [2-oxoglutarate dehydrogenase E2 protein] N6-S-succinyldihydrolipoyl-L-lysine in the intracellular. MNXR63852_i (EC 2.3.1.61), no gene assigned.
- 2 H(+) + a [2-oxoglutarate dehydrogenase E2 protein] N6-lipoyl-L-lysine + 2-oxoglutarate ⇌ a [2-oxoglutarate dehydrogenase E2 protein] N6-S-succinyldihydrolipoyl-L-lysine + CO(2) in the intracellular. MNXR19607_i (EC 1.2.4.2), encoded by MetaCyc_GJIE_919_MONOMER or MetaCyc_GJIE_2948_MONOMER.
- H(+) + pyruvate + a [pyruvate dehydrogenase E2 protein] N6-lipoyl-L-lysine ⇌ CO(2) + a [pyruvate dehydrogenase E2 protein] N6-S-acetyldihydrolipoyl-L-lysine in the intracellular. MNXR24112_i (EC 1.2.4.1), no gene assigned.
- Thiamine diphosphate + a [pyruvate dehydrogenase E2 protein] N6-S-acetyldihydrolipoyl-L-lysine ⇌ a [pyruvate dehydrogenase E2 protein] N6-lipoyl-L-lysine + 2-Hydroxyethyl-ThPP in the intracellular. MNXR62612_i, no gene assigned.
- H(+) + formate ⇌ CO(2) + H2 in the intracellular. R09094, no gene assigned.
- 2-Hydroxymuconate semialdehyde + CO(2) ⇌ H(+) + H(+) + 2-hydroxy-5-carboxymuconate-6-semialdehyde in the intracellular. MNXR62231_i, no gene assigned.
- H(+) + 2-hydroxy-5-carboxymuconate-6-semialdehyde ⇌ 3,4-dihydroxybenzoate + dioxygen in the intracellular. MNXR21085_i, no gene assigned.
- 2 H(+) + 2 superoxide ⇌ hydrogen peroxide + dioxygen in the intracellular. superoxide:superoxide oxidoreductase (EC 1.15.1.1), encoded by MetaCyc_GJIE_2303_MONOMER.
- hydrogen peroxide + a 2-oxocarboxylate ⇌ a (2S)-2-hydroxycarboxylate + dioxygen in the intracellular. (S)-2-Hydroxy-acid:oxygen 2-oxidoreductase (EC 1.1.3.15), encoded by MetaCyc_GJIE_1067_MONOMER.
- 2 plastoquinol-9 + dioxygen ⇌ 2 plastoquinone-9 + 2 H2O + 4 hnu in the intracellular. MNXR26753_i (EC 1.10.3.9), no gene assigned.
- 2 H(+) + plastoquinol-9 + 2 an oxidized plastocyanin ⇌ 4 H(+) + plastoquinone-9 + 2 a reduced plastocyanin in the intracellular. Plastoquinol:oxidized-plastocyanin oxidoreductase (EC 1.10.9.1, 1.10.99.1), no gene assigned.
- reduced ferredoxin + an oxidized plastocyanin ⇌ oxidized ferredoxin + hnu + a reduced plastocyanin in the intracellular. plastocyanin:ferredoxin oxidoreductase (light-dependent) (EC 1.97.1.12), no gene assigned.
- 2 H(+) + reduced ferredoxin ⇌ oxidized ferredoxin + H2 in the intracellular. hydrogen:ferredoxin oxidoreductase (EC 1.12.7.2, 1.12.99.-), encoded by MetaCyc_GJIE_1811_MONOMER or MetaCyc_GJIE_1812_MONOMER or MetaCyc_GJIE_1824_MONOMER or MetaCyc_GJIE_3437_MONOMER or MetaCyc_GJIE_3729_MONOMER.
- 5 H(+) + NADH(2-) + 2 reduced ferredoxin ⇌ 2 oxidized ferredoxin + NAD(+) + 2 H2 in the intracellular. hydrogen:NAD+, ferredoxin oxidoreductase (EC 1.12.1.4), encoded by MetaCyc_GJIE_1811_MONOMER or MetaCyc_GJIE_1812_MONOMER or MetaCyc_GJIE_1824_MONOMER or MetaCyc_GJIE_3437_MONOMER or MetaCyc_GJIE_3729_MONOMER.
- 2 reduced ferredoxin + NADP(+) + H(+) ⇌ 2 oxidized ferredoxin + NADPH in the intracellular. RXN-14040, encoded by MetaCyc_GJIE_1697_MONOMER or MetaCyc_GJIE_3440_MONOMER.
- H(+) + 2 reduced ferredoxin + NADP(+) ⇌ 2 oxidized ferredoxin + NADPH in the intracellular. Ferredoxin:NADP+ oxidoreductase (EC 1.18.1.2), no gene assigned.
- AH2 ⇌ an oxidized electron acceptor + H2 in the intracellular. hydrogen:(acceptor) oxidoreductase (EC 1.12.1.2, 1.12.2.1, 1.12.99.6), encoded by MetaCyc_GJIE_1811_MONOMER.
- pyruvate + AH2 ⇌ (R)-lactate + an oxidized electron acceptor in the intracellular. (R)-2-hydroxy-acid:acceptor 2-oxidoreductase (EC 1.1.99.6), encoded by MetaCyc_GJIE_3774_MONOMER.
- 2 H(+) + 2-iminoacetate + 5'-deoxyadenosine + L-methionine zwitterion + 4-methylphenol + an oxidized electron acceptor ⇌ S-adenosyl-L-methionine + AH2 + L-tyrosine zwitterion in the intracellular. MNXR57578_i (EC 4.1.99.19), encoded by MetaCyc_GJIE_3764_MONOMER.
- 2 H(+) + AMP + HSO(3)(-) + an oxidized electron acceptor ⇌ AH2 + adenosine 5'-phosphosulfate in the intracellular. AMP,sulfite:acceptor oxidoreductase (adenosine-5'-phosphosulfate-forming) (EC 1.8.99.2), no gene assigned.
- H(+) + S-adenosyl-L-homocysteine + cobalt-precorrin-3 ⇌ S-adenosyl-L-methionine + cobalt-precorrin-2 in the intracellular. MNXR37815_i (EC 2.1.1.151), encoded by MetaCyc_GJIE_1011_MONOMER.
- 5'-deoxy-5'-fluoroadenosine + L-methionine zwitterion ⇌ S-adenosyl-L-methionine + fluoride in the intracellular. S-adenosyl-L-methionine:fluoride adenosyltransferase (EC 2.5.1.63), no gene assigned.
- H(+) + DNA-6-Methyl-Amino-Purines + S-adenosyl-L-homocysteine ⇌ DNA-Adenines + S-adenosyl-L-methionine in the intracellular. R02961 (EC 2.1.1.72), encoded by MetaCyc_GJIE_3115_MONOMER.
- H(+) + S-adenosyl-L-homocysteine + a DNA-N4-methylcytosine ⇌ DNA-Cytosines + S-adenosyl-L-methionine in the intracellular. MNXR61481_i (EC 2.1.1.113), encoded by MetaCyc_GJIE_3115_MONOMER.
- 2 H(+) + an epoxyqueuosine34 in tRNA + adenine + L-methionine zwitterion ⇌ a 7-aminomethyl-7-deazaguanosine34 in tRNA + S-adenosyl-L-methionine in the intracellular. MNXR24120_i (EC 2.4.99.17), encoded by MetaCyc_GJIE_3094_MONOMER.
- 7-ammoniomethyl-7-deazaguanine + a guanine34 in tRNA ⇌ a 7-aminomethyl-7-deazaguanosine34 in tRNA + guanine in the intracellular. MNXR63854_i (EC 2.4.2.29), encoded by MetaCyc_GJIE_3093_MONOMER.
- H2O + guanosine ⇌ aldehydo-D-ribose + guanine in the intracellular. MNXR24172_i (EC 3.2.2.1), no gene assigned.
- beta-D-ribose ⇌ aldehydo-D-ribose in the intracellular. MNXR24255_i, no gene assigned.
- H2O + adenosine ⇌ adenine + aldehydo-D-ribose in the intracellular. MNXR20082_i (EC 3.2.2.7), no gene assigned.
- H(+) + ribose-1-arsenate + dihydrolipoate ⇌ lipoate + aldehydo-D-ribose + arsenite(1-) in the intracellular. MNXR22786_i, encoded by MetaCyc_GJIE_821_MONOMER.
- H2O + uridine ⇌ uracil + aldehydo-D-ribose in the intracellular. MNXR6175_i (EC 3.2.2.3), no gene assigned.
- H2O + cytidine ⇌ aldehydo-D-ribose + cytosine in the intracellular. MNXR5507_i (EC 3.2.2.-), no gene assigned.
- H(+) + ADP + D-ribose 5-phosphate ⇌ aldehydo-D-ribose + ATP in the intracellular. MNXR62118_i (EC 2.7.1.15), encoded by MetaCyc_GJIE_1623_MONOMER.
- uracil + an AP(apurinic or apyrimidinic) site created by glycosylic bond cleavage ⇌ a DNA with uracil in the intracellular. MNXR24137_i (EC 3.2.2.27), encoded by MetaCyc_GJIE_63_MONOMER or MetaCyc_GJIE_111_MONOMER.
- H2O + arsenite(1-) + an oxidized glutaredoxin ⇌ a reduced glutaredoxin + arsenate(2-) in the intracellular. MNXR24028_i (EC 1.20.4.1), encoded by MetaCyc_GJIE_821_MONOMER or MetaCyc_GJIE_809_MONOMER.
- purine ribonucleoside + arsenate(2-) ⇌ ribose-1-arsenate + purine nucleobase in the intracellular. MNXR37677_i (EC 2.4.2.1), encoded by MetaCyc_GJIE_1841_MONOMER.
- a purine 2'-deoxyribonucleoside: + phosphate ⇌ purine nucleobase + 2-deoxy-alpha-D-ribose 1-phosphate(2-) in the intracellular. RXN-14029, encoded by MetaCyc_GJIE_1841_MONOMER.
- purine ribonucleoside + phosphate ⇌ alpha-D-ribose 1-phosphate(2-) + purine nucleobase in the intracellular. MNXR37237_i (EC 2.4.2.1), encoded by MetaCyc_GJIE_1841_MONOMER.
- H(+) + pyrimidine nucleoside + phosphate ⇌ alpha-D-ribose 1-phosphate(2-) + pyrimidine nucleobase in the intracellular. MNXR62083_i (EC 2.4.2.2), encoded by MetaCyc_GJIE_1840_MONOMER.
- H2O + a [lipoyl-carrier protein] N6-lipoyl-L-lysine ⇌ lipoate + lipoylprotein in the intracellular. MNXR62751_i (EC 3.5.1.-), no gene assigned.
- H(+) + an apo glycine-cleavage complex H protein + lipoate + ATP ⇌ diphosphate(3-) + AMP + a [glycine-cleavage complex H protein] N6-lipoyl-L-lysine in the intracellular. MNXR24114_i (EC 2.7.7.63), encoded by MetaCyc_GJIE_747_MONOMER or MetaCyc_GJIE_1688_MONOMER.
- a [lipoyl-carrier protein] N6-lipoyl-L-lysine + glycine cleavage system lipoyl carrier ⇌ a [glycine-cleavage complex H protein] N6-lipoyl-L-lysine + lipoylprotein in the intracellular. MNXR62752_i (EC 2.3.1.200), no gene assigned.
- AMP + a [glycine-cleavage complex H protein] N6-lipoyl-L-lysine ⇌ an apo glycine-cleavage complex H protein + lipoyl-AMP(1-) in the intracellular. MNXR62758_i (EC 2.7.7.63), encoded by MetaCyc_GJIE_747_MONOMER or MetaCyc_GJIE_1688_MONOMER.
- AMP + a [lipoyl-carrier protein] N6-lipoyl-L-lysine ⇌ lipoyl-AMP(1-) + lipoylprotein in the intracellular. MNXR63595_i (EC 2.7.7.63), encoded by MetaCyc_GJIE_747_MONOMER or MetaCyc_GJIE_1688_MONOMER.
- H(+) + 2 phosphate ⇌ diphosphate(3-) + H2O in the intracellular. diphosphate phosphohydrolase (EC 3.6.1.1), encoded by MetaCyc_GJIE_2668_MONOMER.
- 2 H(+) + 3-oxocholest-4-en-26-oate + CoA + ATP ⇌ diphosphate(3-) + AMP + 3-oxocholest-4-en-26-oyl-CoA in the intracellular. MNXR62670_i (EC 6.2.1.3), encoded by MetaCyc_GJIE_2612_MONOMER.
- diphosphate(3-) + AMP + 3-[(3aS,4S,7aS)-7a-methyl-1,5-dioxo-octahydro-1H-inden-4-yl]propanoyl-CoA ⇌ CoA + ATP + 9,17-dioxo-1,2,3,4,10,19-hexanorandrostan-5-oate in the intracellular. MNXR22341_i (EC 6.2.1.3), encoded by MetaCyc_GJIE_2612_MONOMER.
- pristanate + CoA + ATP ⇌ pristanoyl-CoA + diphosphate(3-) + AMP in the intracellular. RXN66-484, encoded by MetaCyc_GJIE_2612_MONOMER.
- phytenate: C20H37O2 + ATP + CoA ⇌ phytenoyl-CoA: C41H68N7O17P3S + AMP + diphosphate(3-) in the intracellular. RXN66-480, encoded by MetaCyc_GJIE_2612_MONOMER.
- H(+) + a 1,2-diacylglycerol-3-phosphate + CTP(3-) ⇌ diphosphate(3-) + a CDP-2,3,4-saturated-diacylglycerol in the intracellular. MNXR63932_i (EC 2.7.7.41), encoded by MetaCyc_GJIE_2455_MONOMER.
- diphosphate(3-) + AMP + oleoyl-CoA(4-) ⇌ CoA + ATP + oleate in the intracellular. MNXR2010_i (EC 6.2.1.3), encoded by MetaCyc_GJIE_2612_MONOMER.
- diphosphate(3-) + AMP + acyl-CoA ⇌ CoA + ATP + oleate in the intracellular. MNXR22988_i (EC 6.2.1.3), encoded by MetaCyc_GJIE_2612_MONOMER.
- diphosphate(3-) + (Z)-15-tetracosenoyl-CoA + AMP ⇌ CoA + ATP + nervonate in the intracellular. MNXR55353_i (EC 6.2.1.3), encoded by MetaCyc_GJIE_2612_MONOMER.
- diphosphate(3-) + AMP + a 3-methyl-branched 2,3,4-saturated fatty acyl-CoA ⇌ CoA + ATP + a 3-methyl-branched 2,3,4-saturated fatty acid in the intracellular. MNXR64141_i (EC 6.2.1.-), encoded by MetaCyc_GJIE_2612_MONOMER.